S. aureus iSB619 (zakandrewking/Theseus): Valine, Leucine, and Isoleucine Metabolism
Organism: Staphylococcus aureus subsp. aureus N315
9 reactions and 9 genes.

1. acetolactate synthase, EC 4.1.3.18
   H+ + 2 Pyruvate => (S)-2-Acetolactate + CO2  (cytosol)
   Genes: (SA1860) and (SA1859 or SA2008)

2. acetohydroxy acid isomeroreductase, EC 1.1.1.86
   (S)-2-Acetolactate + H+ + NADPH => (R)-2,3-Dihydroxy-3-methylbutanoate + NADP+  (cytosol)
   Genes: SA1861

3. Hydroxymethylglutaryl CoA synthase (ir), EC 4.1.3.5
   Acetoacetyl-CoA + Acetyl-CoA + H2O => CoA + H+ + Hydroxymethylglutaryl-CoA  (cytosol)
   Genes: SA2334

4. _3-isopropylmalate dehydrogenase, EC 1.1.1.85
   3-Carboxy-2-hydroxy-4-methylpentanoate + NAD+ => 3-Carboxy-4-methyl-2-oxopentanoate + H+ + NADH  (cytosol)
   Genes: SA1863

5. _2-Oxo-4-methyl-3-carboxypentanoate decarboxylation, EC 1.1.1.85
   3-Carboxy-4-methyl-2-oxopentanoate + H+ => 4-Methyl-2-oxopentanoate + CO2  (cytosol)
   Genes: SA1863

6. _3-isopropylmalate dehydratase, EC 4.2.1.33
   3-Carboxy-2-hydroxy-4-methylpentanoate <=> 2-Isopropylmaleate + H2O  (cytosol)
   Genes: (SA1865) and (SA1864)

7. _2-isopropylmalate hydratase, EC 4.2.1.33
   2-Isopropylmaleate + H2O <=> 3-Carboxy-3-hydroxy-4-methylpentanoate  (cytosol)
   Genes: (SA1865) and (SA1864)

8. ketol-acid reductoisomerase (2-Aceto-2-hydroxybutanoate), EC 1.1.1.86
   (S)-2-Aceto-2-hydroxybutanoate + H+ + NADPH => (R)-2,3-Dihydroxy-3-methylpentanoate + NADP+  (cytosol)
   Genes: SA1861

9. Dihydroxy-acid dehydratase (2,3-dihydroxy-3-methylpentanoate), EC 4.2.1.9
   (R)-2,3-Dihydroxy-3-methylpentanoate => (S)-3-Methyl-2-oxopentanoate + H2O  (cytosol)
   Genes: SA1858